Cardiolipin Biosynthesis CL(i-13:0/i-17:0/i-21:0/i-18:0) (SMP0058792, PW059719)

Organism: Homo sapiens
Category: Disease

Description
Cardiolipin (CL) is an important component of the inner mitochondrial membrane where it constitutes about 20% of the total lipid composition. It is essential for the optimal function of numerous enzymes that are involved in mitochondrial energy metabolism. (Wikipedia) Cardiolipin biosynthesis occurs mainly in the mitochondria, but there also exists an alternative synthesis route for CDP-diacylglycerol that takes place in the endoplasmic reticulum. This second route may supplement this pathway. All membrane-localized enzymes are coloured dark green in the image. First, dihydroxyacetone phosphate (or glycerone phosphate) from glycolysis is used by the cytosolic enzyme glycerol-3-phosphate dehydrogenase [NAD(+)] to synthesize sn-glycerol 3-phosphate. Second, the mitochondrial outer membrane enzyme glycerol-3-phosphate acyltransferase esterifies an acyl-group to the sn-1 position of sn-glycerol 3-phosphate to form 1-acyl-sn-glycerol 3-phosphate (lysophosphatidic acid or LPA). Third, the enzyme 1-acyl-sn-glycerol-3-phosphate acyltransferase converts LPA into phosphatidic acid (PA or 1,2-diacyl-sn-glycerol 3-phosphate) by esterifying an acyl-group to the sn-2 position of the glycerol backbone. PA is then transferred to the inner mitochondrial membrane to continue cardiolipin synthesis. Fourth, magnesium-dependent phosphatidate cytidylyltransferase catalyzes the conversion of PA into CDP-diacylglycerol. Fifth, CDP-diacylglycerol--glycerol-3-phosphate 3-phosphatidyltransferase synthesizes phosphatidylglycerophosphate (PGP). Sixth, phosphatidylglycerophosphatase and protein-tyrosine phosphatase dephosphorylates PGP to form phosphatidylglycerol (PG). Last, cardiolipin synthase catalyzes the synthesis of cardiolipin by transferring a phosphatidyl group from a second CDP-diacylglycerol to PG. It requires a divalent metal cation cofactor. Newly synthesized cardiolipins undergo remodeling, a process carried out by the enzyme tafazzin. A mutated tafazzin gene disrupts this post-synthetic remodeling and causes Barth syndrome (BTHS), an X-linked human disease (PMID: 16973164). BTHS patients seem to lack acyl specificity and consequently, many potential cardiolipin species can exist (PMID: 16226238).

Reactions
1. NADH + Dihydroxyacetone phosphate + Hydrogen Ion => NAD + Glycerol 3-phosphate; enzyme: Glycerol-3-phosphate dehydrogenase [NAD(+)], cytoplasmic (GPD1)
2. Isotridecanoyl-CoA + Glycerol 3-phosphate => Coenzyme A + LPA(i-13:0/0:0); enzyme: Glycerol-3-phosphate acyltransferase 1, mitochondrial (GPAM)
3. LPA(i-13:0/0:0) + Isoheptadecanoyl-CoA => Coenzyme A + PA(i-13:0/i-17:0); enzyme: 1-acyl-sn-glycerol-3-phosphate acyltransferase epsilon (AGPAT5)
4. Cytidine triphosphate + PA(i-13:0/i-17:0) => CDP-DG(i-13:0/i-17:0) + Pyrophosphate; enzyme: Phosphatidate cytidylyltransferase 2 (CDS2); EC 2.7.7.41
5. CDP-DG(i-13:0/i-17:0) + Glycerol 3-phosphate => Cytidine monophosphate + PGP(i-13:0/i-17:0); enzyme: CDP-diacylglycerol--glycerol-3-phosphate 3-phosphatidyltransferase, mitochondrial (PGS1); EC 2.7.8.5
6. Water + PGP(i-13:0/i-17:0) => PG(i-13:0/i-17:0) + Phosphate; enzyme: Phosphatidylglycerophosphatase and protein-tyrosine phosphatase 1 (PTPMT1)
7. PG(i-13:0/i-17:0) + CDP-DG(i-21:0/i-18:0) => Cytidine monophosphate + CL(i-13:0/i-17:0/i-21:0/i-18:0); enzyme: Cardiolipin synthase (CRLS1)

Linked pathways
Glycolysis via Dihydroxyacetone phosphate

Proteins
Phosphatidate cytidylyltransferase 2 (CDS2, O95674); Cardiolipin synthase (CRLS1, Q9UJA2); CDP-diacylglycerol--glycerol-3-phosphate 3-phosphatidyltransferase, mitochondrial (PGS1, Q32NB8); Glycerol-3-phosphate acyltransferase 1, mitochondrial (GPAM, Q9HCL2); Glycerol-3-phosphate dehydrogenase [NAD(+)], cytoplasmic (GPD1, P21695); Phosphatidylglycerophosphatase and protein-tyrosine phosphatase 1 (PTPMT1, Q8WUK0); 1-acyl-sn-glycerol-3-phosphate acyltransferase epsilon (AGPAT5, Q9NUQ2)

Metabolites
CDP-DG(i-13:0/i-17:0); CDP-DG(i-21:0/i-18:0); CL(i-13:0/i-17:0/i-21:0/i-18:0); Coenzyme A; Cytidine monophosphate; Cytidine triphosphate; Dihydroxyacetone phosphate; Glycerol 3-phosphate; Hydrogen Ion; Isoheptadecanoyl-CoA; Isotridecanoyl-CoA; LPA(i-13:0/0:0); NAD; NADH; PA(i-13:0/i-17:0); PG(i-13:0/i-17:0); PGP(i-13:0/i-17:0); Phosphate; Pyrophosphate; Water

References
PMID 16678169, PMID 21173190, PMID 22409430, PMID 18238778, PMID 16460752, PMID 24549054, PMID 7772607, PMID 14702039, PMID 17974005